Transport in an organism or community that the file does not name (part 37 of 78)
Subsystem of HepG2_ecModel_batch (SysBioChalmers/EnzymeConstrained_humanModels), a genome-scale metabolic model of an organism or community that the file does not name. It holds 16366 reactions and 2061 genes.
The model file names no subsystems; reactions are grouped by the subsystem or pathway that their identifiers have in BiGG, VMH, KEGG or MetaCyc, so a group may be only a fragment of its pathway.

reaction | equation | compartment | EC | gene rule | PMID
HMR_6914No10: (No10) | pmet_HMR_6914 [mitochondria] + 9.25926e-05 prot_Q14061 [extracellular] => 4 ferricytochrome C [mitochondria] + 4 H+ [cytosol] + 2 H2O [mitochondria] | several | - | - | -
draw_prot_Q14181 | 65.9472 prot_pool [peroxisome] => prot_Q14181 [extracellular] | several | - | POLA2 | -
HMR_7160No2: (No2) | pmet_HMR_7160 [cytosol] + 0.00677507 prot_Q14181 [extracellular] => DNA [cytosol] + PPi [cytosol] | several | - | - | -
draw_prot_Q14191 | 162.459 prot_pool [peroxisome] => prot_Q14191 [extracellular] | several | - | WRN [unknown_530] | -
HMR_6916No106: (No106) | pmet_HMR_6916 [mitochondria] + 8.16993e-06 prot_Q14191 [extracellular] => ATP [mitochondria] + 4 H+ [mitochondria] + H2O [mitochondria] | several | - | - | -
draw_prot_Q14240 | 46.4018 prot_pool [peroxisome] => prot_Q14240 [extracellular] | several | - | EIF4A2 | -
HMR_6916No97: (No97) | pmet_HMR_6916 [mitochondria] + 1.25125e-05 prot_Q14240 [extracellular] => ATP [mitochondria] + 4 H+ [mitochondria] + H2O [mitochondria] | several | - | - | -
draw_prot_Q14289 | 115.874 prot_pool [peroxisome] => prot_Q14289 [extracellular] | several | - | PTK2B | -
HMR_7617No27: (No27) | pmet_HMR_7617 [cytosol] + 5.05051e-06 prot_Q14289 [extracellular] => tyrosine-phosphate [cytosol] + ADP [cytosol] | several | - | - | -
draw_prot_Q14296 | 61.1043 prot_pool [peroxisome] => prot_Q14296 [extracellular] | several | - | FASTK [unknown_531] | -
HMR_9577No207: (No207) | pmet_HMR_9577 [cytosol] + 2.80584e-05 prot_Q14296 [extracellular] => ADP [cytosol] + phosphoprotein [cytosol] | several | - | - | -
draw_prot_Q14353 | 26.3179 prot_pool [peroxisome] => prot_Q14353 [extracellular] | several | - | GAMT [unknown_532] | -
draw_prot_Q14376 | 38.2813 prot_pool [peroxisome] => prot_Q14376 [extracellular] | several | - | GALE | -
HMR_4159No1: (No1) | UDP-N-acetyl-D-galactosamine [cytosol] + 1.12052e-06 prot_Q14376 [extracellular] => UDP-N-acetylglucosamine [cytosol] | several | - | - | -
HMR_4526No1: (No1) | H2O [cytosol] + UDP-N-acetylglucosamine [cytosol] + 8.01282e-05 prot_Q9Y223 [extracellular] => N-acetyl-D-mannosamine [cytosol] + UDP [cytosol] | several | - | - | -
HMR_4159_REVNo1: (reversible) (No1) | UDP-N-acetylglucosamine [cytosol] + 4.45871e-09 prot_Q14376 [extracellular] => UDP-N-acetyl-D-galactosamine [cytosol] | several | - | - | -
draw_prot_Q14390 | 23.6612 prot_pool [peroxisome] => prot_Q14390 [extracellular] | several | - | GGTLC2 | -
HMR_4175No3: (No3) | pmet_HMR_4175 [cytosol] + 2.41546e-07 prot_Q14390 [extracellular] => cys-gly [cytosol] + glutamate [cytosol] | several | - | - | -
HMR_2556No3: (No3) | 2.41546e-07 prot_Q14390 [extracellular] + pmet_HMR_2556 [cytosol] => glutamate [cytosol] + leukotriene D5 [cytosol] | several | - | - | -
HMR_4796No3: (No3) | 2.41546e-07 prot_Q14390 [extracellular] + pmet_HMR_4796 [cytosol] => glutamate [cytosol] + LTD4 [cytosol] | several | - | - | -
HMR_2556_REVNo3: (reversible) (No3) | 2.41546e-07 prot_Q14390 [extracellular] + pmet_HMR_2556_REV [cytosol] => H2O [cytosol] + leukotriene C5 [cytosol] | several | - | - | -
draw_prot_Q14442 | 21.0805 prot_pool [peroxisome] => prot_Q14442 [extracellular] | several | - | PIGH | -
HMR_8379No2: (No2) | pmet_HMR_8379 [cytosol] + 0.000298686 prot_Q14442 [extracellular] => N-acetyl-D-glucosaminylphosphatidylinositol [cytosol] + UDP [cytosol] | several | - | - | -
HMR_7185No2: (No2) | 0.000298686 prot_Q14442 [extracellular] + pmet_HMR_7185 [endoplasmic reticulum] => N-acetyl-D-glucosaminylphosphatidylinositol [endoplasmic reticulum] + UDP [endoplasmic reticulum] | several | - | - | -
draw_prot_Q14534 | 63.9225 prot_pool [peroxisome] => prot_Q14534 [extracellular] | several | - | SQLE [unknown_533] | -
draw_prot_Q14562 | 139.313 prot_pool [peroxisome] => prot_Q14562 [extracellular] | several | - | DHX8 [unknown_534] | -
draw_prot_Q14566 | 92.8883 prot_pool [peroxisome] => prot_Q14566 [extracellular] | several | - | MCM6 | -
draw_prot_Q14642 | 47.819 prot_pool [peroxisome] => prot_Q14642 [extracellular] | several | - | INPP5A | -
HMR_6560No1: (No1) | pmet_HMR_6560 [cytosol] + 9.6848e-07 prot_Q14642 [extracellular] => 1D-myo-inositol-1,4-bisphosphate [cytosol] + Pi [cytosol] | several | - | - | -
HMR_6565No1: (No1) | 9.6848e-07 prot_Q14642 [extracellular] + pmet_HMR_6565 [cytosol] => 1D-myo-inositol-1,3,4-trisphosphate [cytosol] + Pi [cytosol] | several | - | - | -
draw_prot_Q14678 | 147.288 prot_pool [peroxisome] => prot_Q14678 [extracellular] | several | - | KANK1 [unknown_535] | -
HMR_4147No1: (No1) | pmet_HMR_4147 [mitochondria] + 3.91788e-06 prot_Q14678 [extracellular] => GDP [mitochondria] + Pi [mitochondria] + succinyl-CoA [mitochondria] | several | - | - | -
HMR_4147_REVNo1: (reversible) (No1) | 1.38198e-06 prot_Q14678 [extracellular] + pmet_HMR_4147_REV [mitochondria] => CoA [mitochondria] + GTP [mitochondria] + succinate [mitochondria] | several | - | - | -
draw_prot_Q14680 | 74.6413 prot_pool [peroxisome] => prot_Q14680 [extracellular] | several | - | MELK | -
HMR_9577No209: (No209) | pmet_HMR_9577 [cytosol] + 5.05051e-06 prot_Q14680 [extracellular] => ADP [cytosol] + phosphoprotein [cytosol] | several | - | - | -
draw_prot_Q14693 | 98.6634 prot_pool [peroxisome] => prot_Q14693 [extracellular] | several | - | LPIN1 | -
HMR_0746No4: (No4) | pmet_HMR_0746 [cytosol] + 7.84683e-07 prot_Q14693 [extracellular] => Pi [cytosol] + sphinganine [cytosol] | several | - | - | -
HMR_0767No5: (No5) | 7.84683e-07 prot_Q14693 [extracellular] + pmet_HMR_0767 [cytosol] => ceramide pool [cytosol] + Pi [cytosol] | several | - | - | -
HMR_0775No4: (No4) | 7.84683e-07 prot_Q14693 [extracellular] + pmet_HMR_0775 [cytosol] => Pi [cytosol] + sphingosine [cytosol] | several | - | - | -
HMR_0596No5: (No5) | 7.84683e-07 prot_Q14693 [extracellular] + pmet_HMR_0596 [cytosol] => 1,2-diacylglycerol-LD-TAG pool [cytosol] + Pi [cytosol] | several | - | - | -
HMR_0597No5: (No5) | 7.84683e-07 prot_Q14693 [extracellular] + pmet_HMR_0597 [cytosol] => 1,2-diacylglycerol-LD-PC pool [cytosol] + Pi [cytosol] | several | - | - | -
HMR_0598No5: (No5) | 7.84683e-07 prot_Q14693 [extracellular] + pmet_HMR_0598 [cytosol] => 1,2-diacylglycerol-LD-PE pool [cytosol] + Pi [cytosol] | several | - | - | -
HMR_0599No5: (No5) | 7.84683e-07 prot_Q14693 [extracellular] + pmet_HMR_0599 [cytosol] => 1,2-diacylglycerol-LD-PS pool [cytosol] + Pi [cytosol] | several | - | - | -
HMR_0600No5: (No5) | 7.84683e-07 prot_Q14693 [extracellular] + pmet_HMR_0600 [cytosol] => 1,2-diacylglycerol-LD-PI pool [cytosol] + Pi [cytosol] | several | - | - | -
HMR_0601No5: (No5) | 7.84683e-07 prot_Q14693 [extracellular] + pmet_HMR_0601 [cytosol] => 1,2-diacylglycerol-LD-SM pool [cytosol] + Pi [cytosol] | several | - | - | -
HMR_0602No5: (No5) | 7.84683e-07 prot_Q14693 [extracellular] + pmet_HMR_0602 [cytosol] => 1,2-diacylglycerol-bile-PC pool [cytosol] + Pi [cytosol] | several | - | - | -
HMR_7598No5: (No5) | 7.84683e-07 prot_Q14693 [extracellular] + pmet_HMR_7598 [cytosol] => 1-alkyl-2-acylglycerol [cytosol] + Pi [cytosol] | several | - | - | -
draw_prot_Q14697 | 106.873 prot_pool [peroxisome] => prot_Q14697 [extracellular] | several | - | GANAB [unknown_536] | -
draw_prot_Q14739 | 70.7025 prot_pool [peroxisome] => prot_Q14739 [extracellular] | several | - | LBR | -
HMR_1484No1: (No1) | pmet_HMR_1484 [cytosol] + 0.00429 prot_Q14739 [extracellular] => 14-demethyllanosterol [cytosol] + NADP+ [cytosol] | several | - | - | -
HMR_1540No1: (No1) | 0.00429 prot_Q14739 [extracellular] + pmet_HMR_1540 [cytosol] => 4,4-dimethyl-5alpha-cholesta-8-en-3-beta-ol [cytosol] + NADP+ [cytosol] | several | - | - | -
draw_prot_Q14749 | 32.742 prot_pool [peroxisome] => prot_Q14749 [extracellular] | several | - | GNMT [unknown_537] | -
draw_prot_Q14839 | 218.002 prot_pool [peroxisome] => prot_Q14839 [extracellular] | several | - | CHD4 | -
draw_prot_Q14914 | 35.8694 prot_pool [peroxisome] => prot_Q14914 [extracellular] | several | - | PTGR1 | -
HMR_1074No1: (No1) | pmet_HMR_1074 [cytosol] + 3.7037e-06 prot_Q14914 [extracellular] => 12-hetre [cytosol] + NAD+ [cytosol] | several | - | - | -
HMR_1228No1: (No1) | 3.7037e-06 prot_Q14914 [extracellular] + pmet_HMR_1228 [cytosol] => 10,11-dihydro-12-oxo-LTB4 [cytosol] + NAD+ [cytosol] | several | - | - | -
HMR_1229No1: (No1) | 3.7037e-06 prot_Q14914 [extracellular] + pmet_HMR_1229 [mitochondria] => 10,11-dihydro-12-oxo-LTB4 [mitochondria] + NAD+ [mitochondria] | several | - | - | -
HMR_1230No1: (No1) | 3.7037e-06 prot_Q14914 [extracellular] + pmet_HMR_1230 [peroxisome] => 10,11-dihydro-12-oxo-LTB4 [peroxisome] + NAD+ [peroxisome] | several | - | - | -
HMR_1074_REVNo1: (reversible) (No1) | 0.000572492 prot_Q14914 [extracellular] + pmet_HMR_1074_REV [cytosol] => 12(S)-HETE [cytosol] + H+ [cytosol] + NADH [cytosol] | several | - | - | -
draw_prot_Q15005 | 25.0026 prot_pool [peroxisome] => prot_Q15005 [extracellular] | several | - | SPCS2 | -
HMR_6978No2: (No2) | pmet_HMR_6978 [cytosol] + 7.01459e-10 prot_Q15005 [extracellular] => 2 H+ [cytosol] + N6,N6,N6-trimethyl-L-lysine [cytosol] | several | - | - | -
HMR_8029No2: (No2) | 7.01459e-10 prot_Q15005 [extracellular] + pmet_HMR_8029 [endoplasmic reticulum] => H+ [endoplasmic reticulum] + N6,N6,N6-trimethyl-L-lysine [endoplasmic reticulum] + peptide sans lysine [endoplasmic reticulum] | several | - | - | -
draw_prot_Q15031 | 101.975 prot_pool [peroxisome] => prot_Q15031 [extracellular] | several | - | LARS2 | -
HMR_5141No1: (No1) | pmet_HMR_5141 [cytosol] + 0.000347222 prot_Q15031 [extracellular] => AMP [cytosol] + L-leucyl-tRNA(leu) [cytosol] + PPi [cytosol] | several | - | - | -
draw_prot_Q15046 | 68.0473 prot_pool [peroxisome] => prot_Q15046 [extracellular] | several | - | KARS | -
draw_prot_Q15047 | 143.156 prot_pool [peroxisome] => prot_Q15047 [extracellular] | several | - | SETDB1 | -
HMR_6975No13: (No13) | pmet_HMR_6975 [cytosol] + 0.0455373 prot_Q15047 [extracellular] => N6-methyl-L-lysine [cytosol] + SAH [cytosol] | several | - | - | -
HMR_6976No13: (No13) | 0.0455373 prot_Q15047 [extracellular] + pmet_HMR_6976 [cytosol] => N6,N6-dimethyl-L-lysine [cytosol] + SAH [cytosol] | several | - | - | -
HMR_6977No13: (No13) | 0.0455373 prot_Q15047 [extracellular] + pmet_HMR_6977 [cytosol] => N6,N6,N6-trimethyl-L-lysine [cytosol] + SAH [cytosol] | several | - | - | -
HMR_8025No15: (No15) | 0.0455373 prot_Q15047 [extracellular] + pmet_HMR_8025 [nucleus] => histone-N6-methyl-L-lysine [nucleus] + SAH [nucleus] | several | - | - | -
HMR_8026No15: (No15) | 0.0455373 prot_Q15047 [extracellular] + pmet_HMR_8026 [nucleus] => N6,N6-dimethyl-L-lysine [nucleus] + SAH [nucleus] | several | - | - | -
HMR_8027No15: (No15) | 0.0455373 prot_Q15047 [extracellular] + pmet_HMR_8027 [nucleus] => N6,N6,N6-trimethyl-L-lysine [nucleus] + SAH [nucleus] | several | - | - | -
draw_prot_Q15054 | 51.3997 prot_pool [peroxisome] => prot_Q15054 [extracellular] | several | - | POLD3 [unknown_538] | -
HMR_7160No6: (No6) | pmet_HMR_7160 [cytosol] + 0.00677507 prot_Q15054 [extracellular] => DNA [cytosol] + PPi [cytosol] | several | - | - | -
draw_prot_Q15067 | 74.4228 prot_pool [peroxisome] => prot_Q15067 [extracellular] | several | - | ACOX1 | -
HMR_2510No2: (No2) | pmet_HMR_2510 [peroxisome] + 12.8601 prot_Q15067 [extracellular] => delta2-THA-CoA [peroxisome] + H2O2 [peroxisome] | several | - | - | -
HMR_2408No2: (No2) | 12.8601 prot_Q15067 [extracellular] + pmet_HMR_2408 [peroxisome] => H2O2 [peroxisome] + trans-2-all-cis-6,9,12,15,18-tetracosahexaenoyl-CoA [peroxisome] | several | - | - | -
HMR_3459No2: (No2) | 12.8601 prot_Q15067 [extracellular] + pmet_HMR_3459 [peroxisome] => 2-trans-cis,cis,cis,cis-4,8,11,14-eicosapentaenoyl-CoA [peroxisome] + H2O2 [peroxisome] | several | - | - | -
HMR_3466No2: (No2) | 12.8601 prot_Q15067 [extracellular] + pmet_HMR_3466 [peroxisome] => (2E,6Z,9Z,12Z)-octadecatetraenoyl-CoA [peroxisome] + H2O2 [peroxisome] | several | - | - | -
HMR_3470No2: (No2) | 12.8601 prot_Q15067 [extracellular] + pmet_HMR_3470 [peroxisome] => (2E,4Z,7Z,10Z)-hexadecatetraenoyl-CoA [peroxisome] + H2O2 [peroxisome] | several | - | - | -
HMR_1065No16: (No16) | 12.8601 prot_Q15067 [extracellular] + pmet_HMR_1065 [cytosol] => 9,10-epoxy-(6Z,12Z)-octadecadienoic acid [cytosol] + acetyl-CoA [cytosol] + AMP [cytosol] + H2O2 [cytosol] + NADH [cytosol] + PPi [cytosol] | several | - | - | -
HMR_1067No16: (No16) | 12.8601 prot_Q15067 [extracellular] + pmet_HMR_1067 [cytosol] => 5,6-epoxy-(8Z)-tetradecenoic acid [cytosol] + acetyl-CoA [cytosol] + AMP [cytosol] + H2O2 [cytosol] + NADH [cytosol] + PPi [cytosol] | several | - | - | -
HMR_1068No16: (No16) | 12.8601 prot_Q15067 [extracellular] + pmet_HMR_1068 [cytosol] => 12,13-epoxy-(6Z,9Z)-octadecadienoic acid [cytosol] + acetyl-CoA [cytosol] + AMP [cytosol] + H2O2 [cytosol] + NADH [cytosol] + PPi [cytosol] | several | - | - | -
HMR_1070No16: (No16) | 12.8601 prot_Q15067 [extracellular] + pmet_HMR_1070 [cytosol] => 8,9-epoxy-(5Z)-tetradecenoic acid [cytosol] + acetyl-CoA [cytosol] + AMP [cytosol] + H2O2 [cytosol] + NADH [cytosol] + PPi [cytosol] | several | - | - | -
HMR_1161No2: (No2) | 12.8601 prot_Q15067 [extracellular] + pmet_HMR_1161 [mitochondria] => 5-oxo-12(R)-hydroxy-eicosa-(2E,8E,10E,14Z)-tetraenoyl-CoA [mitochondria] + H2O2 [mitochondria] | several | - | - | -
HMR_1162No2: (No2) | 12.8601 prot_Q15067 [extracellular] + pmet_HMR_1162 [peroxisome] => 5-oxo-12(R)-hydroxy-eicosa-(2E,8E,10E,14Z)-tetraenoyl-CoA [peroxisome] + H2O2 [peroxisome] | several | - | - | -
HMR_1204No2: (No2) | 12.8601 prot_Q15067 [extracellular] + pmet_HMR_1204 [mitochondria] => 5-oxo-12(S)-hydroxy-eicosa-(2E,8E,10E,14Z)-tetraenoyl-CoA [mitochondria] + H2O2 [mitochondria] | several | - | - | -
HMR_1205No2: (No2) | 12.8601 prot_Q15067 [extracellular] + pmet_HMR_1205 [peroxisome] => 5-oxo-12(S)-hydroxy-eicosa-(2E,8E,10E,14Z)-tetraenoyl-CoA [peroxisome] + H2O2 [peroxisome] | several | - | - | -
HMR_1253No2: (No2) | 12.8601 prot_Q15067 [extracellular] + pmet_HMR_1253 [mitochondria] => (18E)-20-oxo-20-CoA-LTB4 [mitochondria] + H2O2 [mitochondria] | several | - | - | -
HMR_1254No2: (No2) | 12.8601 prot_Q15067 [extracellular] + pmet_HMR_1254 [peroxisome] => (18E)-20-oxo-20-CoA-LTB4 [peroxisome] + H2O2 [peroxisome] | several | - | - | -
HMR_1270No2: (No2) | 12.8601 prot_Q15067 [extracellular] + pmet_HMR_1270 [mitochondria] => 5(S),12(R)-dihydroxy-eicosa-2,8-trans-6,14-cis-tetraenoyl-CoA [mitochondria] + H2O2 [mitochondria] | several | - | - | -
HMR_1271No2: (No2) | 12.8601 prot_Q15067 [extracellular] + pmet_HMR_1271 [peroxisome] => 5(S),12(R)-dihydroxy-eicosa-2,8-trans-6,14-cis-tetraenoyl-CoA [peroxisome] + H2O2 [peroxisome] | several | - | - | -
HMR_1291No2: (No2) | 12.8601 prot_Q15067 [extracellular] + pmet_HMR_1291 [peroxisome] => (18E)-20-oxo-20-CoA-LTE4 [peroxisome] + H2O2 [peroxisome] | several | - | - | -
HMR_1296No2: (No2) | 12.8601 prot_Q15067 [extracellular] + pmet_HMR_1296 [peroxisome] => 18-COOH-(16E)-dinor-LTE5-CoA [peroxisome] + 7 H+ [peroxisome] | several | - | - | -
HMR_1303No2: (No2) | 12.8601 prot_Q15067 [extracellular] + pmet_HMR_1303 [peroxisome] => (13E)-tetranor-16-oxo-16-CoA-LTE4 [peroxisome] + H2O2 [peroxisome] | several | - | - | -
HMR_3057No2: (No2) | 12.8601 prot_Q15067 [extracellular] + pmet_HMR_3057 [peroxisome] => (2E)-hexacosenoyl-CoA [peroxisome] + H2O2 [peroxisome] | several | - | - | -
HMR_3062No2: (No2) | 12.8601 prot_Q15067 [extracellular] + pmet_HMR_3062 [peroxisome] => (2E)-tetracosenoyl-CoA [peroxisome] + H2O2 [peroxisome] | several | - | - | -
HMR_3066No2: (No2) | 12.8601 prot_Q15067 [extracellular] + pmet_HMR_3066 [peroxisome] => (2E)-docosenoyl-CoA [peroxisome] + H2O2 [peroxisome] | several | - | - | -
HMR_3070No2: (No2) | 12.8601 prot_Q15067 [extracellular] + pmet_HMR_3070 [peroxisome] => (2E)-eicosenoyl-CoA [peroxisome] + H2O2 [peroxisome] | several | - | - | -
HMR_3074No2: (No2) | 12.8601 prot_Q15067 [extracellular] + pmet_HMR_3074 [peroxisome] => (2E)-octadecenoyl-CoA [peroxisome] + H2O2 [peroxisome] | several | - | - | -
HMR_3078No2: (No2) | 3.56125e-06 prot_Q15067 [extracellular] + pmet_HMR_3078 [peroxisome] => (2E)-hexadecenoyl-CoA [peroxisome] + H2O2 [peroxisome] | several | - | - | -
HMR_3082No2: (No2) | 12.8601 prot_Q15067 [extracellular] + pmet_HMR_3082 [peroxisome] => (2E)-tetradecenoyl-CoA [peroxisome] + H2O2 [peroxisome] | several | - | - | -
HMR_3086No2: (No2) | 12.8601 prot_Q15067 [extracellular] + pmet_HMR_3086 [peroxisome] => (2E)-dodecenoyl-CoA [peroxisome] + H2O2 [peroxisome] | several | - | - | -
HMR_3090No2: (No2) | 0.000181554 prot_Q15067 [extracellular] + pmet_HMR_3090 [peroxisome] => (2E)-decenoyl-CoA [peroxisome] + H2O2 [peroxisome] | several | - | - | -
HMR_3094No2: (No2) | 8.00512e-05 prot_Q15067 [extracellular] + pmet_HMR_3094 [peroxisome] => (2E)-octenoyl-CoA [peroxisome] + H2O2 [peroxisome] | several | - | - | -
HMR_3098No2: (No2) | 0.0031211 prot_Q15067 [extracellular] + pmet_HMR_3098 [peroxisome] => (2E)-hexenoyl-CoA [peroxisome] + H2O2 [peroxisome] | several | - | - | -
HMR_3102No2: (No2) | 0.00123457 prot_Q15067 [extracellular] + pmet_HMR_3102 [peroxisome] => crotonyl-CoA [peroxisome] + H2O2 [peroxisome] | several | - | - | -
HMR_3326No2: (No2) | 12.8601 prot_Q15067 [extracellular] + pmet_HMR_3326 [peroxisome] => H2O2 [peroxisome] + trans,cis-2,17-hexacosadienoyl-CoA [peroxisome] | several | - | - | -
HMR_3330No2: (No2) | 12.8601 prot_Q15067 [extracellular] + pmet_HMR_3330 [peroxisome] => H2O2 [peroxisome] + trans,cis-2,15-tetracosadienoyl-CoA [peroxisome] | several | - | - | -
HMR_3334No2: (No2) | 12.8601 prot_Q15067 [extracellular] + pmet_HMR_3334 [peroxisome] => H2O2 [peroxisome] + trans,cis-2,13-docosadienoyl-CoA [peroxisome] | several | - | - | -
HMR_3338No2: (No2) | 12.8601 prot_Q15067 [extracellular] + pmet_HMR_3338 [peroxisome] => H2O2 [peroxisome] + trans,cis-2,11-eicosadienoyl-CoA [peroxisome] | several | - | - | -
HMR_3342No2: (No2) | 12.8601 prot_Q15067 [extracellular] + pmet_HMR_3342 [peroxisome] => H2O2 [peroxisome] + trans,cis-octadeca-2,9-dienoyl-CoA [peroxisome] | several | - | - | -
HMR_3346No2: (No2) | 12.8601 prot_Q15067 [extracellular] + pmet_HMR_3346 [peroxisome] => H2O2 [peroxisome] + trans,cis-hexadeca-2,7-dienoyl-CoA [peroxisome] | several | - | - | -
HMR_3350No2: (No2) | 12.8601 prot_Q15067 [extracellular] + pmet_HMR_3350 [peroxisome] => H2O2 [peroxisome] + trans,cis-myristo-2,5-dienoyl-CoA [peroxisome] | several | - | - | -
HMR_3364No2: (No2) | 12.8601 prot_Q15067 [extracellular] + pmet_HMR_3364 [peroxisome] => H2O2 [peroxisome] + trans,cis-hexadeca-2,9-dienoyl-CoA [peroxisome] | several | - | - | -
HMR_3369No2: (No2) | 12.8601 prot_Q15067 [extracellular] + pmet_HMR_3369 [peroxisome] => H2O2 [peroxisome] + trans,cis-myristo-2,7-dienoyl-CoA [peroxisome] | several | - | - | -
HMR_3498No2: (No2) | 12.8601 prot_Q15067 [extracellular] + pmet_HMR_3498 [peroxisome] => H2O2 [peroxisome] + trans-2,3-dehydropristanoyl-CoA [peroxisome] | several | - | - | -
HMR_3506No2: (No2) | 12.8601 prot_Q15067 [extracellular] + pmet_HMR_3506 [peroxisome] => (4R,8R,12R)-trimethyl-(2E)-tridecenoyl-CoA [peroxisome] + H2O2 [peroxisome] | several | - | - | -
HMR_3512No2: (No2) | 12.8601 prot_Q15067 [extracellular] + pmet_HMR_3512 [peroxisome] => (2S,6R,10R)-trimethyl-(2E)-hendecenoyl-CoA [peroxisome] + H2O2 [peroxisome] | several | - | - | -
HMR_3301No2: (No2) | 12.8601 prot_Q15067 [extracellular] + pmet_HMR_3301 [peroxisome] => H2O2 [peroxisome] + trans,cis,cis-2,9,12-octadecatrienoyl-CoA [peroxisome] | several | - | - | -
HMR_3306No2: (No2) | 12.8601 prot_Q15067 [extracellular] + pmet_HMR_3306 [peroxisome] => H2O2 [peroxisome] + trans,cis,cis-2,7,10-hexadecatrienoyl-CoA [peroxisome] | several | - | - | -
HMR_3311No2: (No2) | 12.8601 prot_Q15067 [extracellular] + pmet_HMR_3311 [peroxisome] => H2O2 [peroxisome] + trans-2-cis,cis-5,8-tetradecatrienoyl-CoA [peroxisome] | several | - | - | -
HMR_3321No2: (No2) | 12.8601 prot_Q15067 [extracellular] + pmet_HMR_3321 [peroxisome] => 2-trans-4-cis-decadienoyl-CoA [peroxisome] + 2 H+ [peroxisome] | several | - | - | -
HMR_3356No2: (No2) | 12.8601 prot_Q15067 [extracellular] + pmet_HMR_3356 [peroxisome] => H2O2 [peroxisome] + trans,cis-2,13-eicosadienoyl-CoA [peroxisome] | several | - | - | -
HMR_3360No2: (No2) | 12.8601 prot_Q15067 [extracellular] + pmet_HMR_3360 [peroxisome] => H2O2 [peroxisome] + trans,cis-octadeca-2,11-dienoyl-CoA [peroxisome] | several | - | - | -
draw_prot_Q15102 | 25.7341 prot_pool [peroxisome] => prot_Q15102 [extracellular] | several | - | PAFAH1B3 [unknown_539] | -
HMR_7611No2: (No2) | pmet_HMR_7611 [cytosol] + 7.50751e-06 prot_Q15102 [extracellular] => 1-organyl-2-lyso-sn-glycero-3-phosphocholine [cytosol] + acetate [cytosol] | several | - | - | -
HMR_8518No2: (No2) | 7.50751e-06 prot_Q15102 [extracellular] + pmet_HMR_8518 [cytosol] => 1-alkyl-2-lysoglycerol-3-phosphocholine [cytosol] + acetate [cytosol] | several | - | - | -
draw_prot_Q15118 | 49.2439 prot_pool [peroxisome] => prot_Q15118 [extracellular] | several | - | PDK1 | -
HMR_9517No3: (No3) | pmet_HMR_9517 [cytosol] + 8.81834e-05 prot_Q15118 [extracellular] => [pyruvate dehydrogenase (acetyl transferring)]-phosphate [cytosol] + ADP [cytosol] | several | - | - | -
draw_prot_Q15119 | 46.1535 prot_pool [peroxisome] => prot_Q15119 [extracellular] | several | - | PDK2 | -
HMR_9517No1: (No1) | pmet_HMR_9517 [cytosol] + 8.81834e-05 prot_Q15119 [extracellular] => [pyruvate dehydrogenase (acetyl transferring)]-phosphate [cytosol] + ADP [cytosol] | several | - | - | -
draw_prot_Q15120 | 46.9384 prot_pool [peroxisome] => prot_Q15120 [extracellular] | several | - | PDK3 | -
HMR_9517No2: (No2) | pmet_HMR_9517 [cytosol] + 8.81834e-05 prot_Q15120 [extracellular] => [pyruvate dehydrogenase (acetyl transferring)]-phosphate [cytosol] + ADP [cytosol] | several | - | - | -
draw_prot_Q15125 | 26.3525 prot_pool [peroxisome] => prot_Q15125 [extracellular] | several | - | EBP [unknown_540] | -
draw_prot_Q15126 | 21.9947 prot_pool [peroxisome] => prot_Q15126 [extracellular] | several | - | PMVK [unknown_541] | -
draw_prot_Q15131 | 41.0377 prot_pool [peroxisome] => prot_Q15131 [extracellular] | several | - | CDK10 [unknown_542] | -
HMR_9577No251: (No251) | pmet_HMR_9577 [cytosol] + 0.000992063 prot_Q15131 [extracellular] => ADP [cytosol] + phosphoprotein [cytosol] | several | - | - | -
draw_prot_Q15181 | 32.6597 prot_pool [peroxisome] => prot_Q15181 [extracellular] | several | - | PPA1 [unknown_543] | -
HMR_3975No4: (No4) | pmet_HMR_3975 [endoplasmic reticulum] + 4.97587e-06 prot_Q15181 [extracellular] => 2 Pi [endoplasmic reticulum] | several | - | - | -
HMR_3977No4: (No4) | 4.97587e-06 prot_Q15181 [extracellular] + pmet_HMR_3977 [cytosol] => 2 Pi [cytosol] | several | - | - | -
HMR_3979No4: (No4) | 4.97587e-06 prot_Q15181 [extracellular] + pmet_HMR_3979 [peroxisome] => 2 Pi [peroxisome] | several | - | - | -
HMR_6912No4: (No4) | 4.97587e-06 prot_Q15181 [extracellular] + pmet_HMR_6912 [mitochondria] => 2 Pi [mitochondria] | several | - | - | -
draw_prot_Q15185 | 18.6972 prot_pool [peroxisome] => prot_Q15185 [extracellular] | several | - | PTGES3 [unknown_544] | -
HMR_2584No1: (No1) | pmet_HMR_2584 [nucleus] + 3.7037e-06 prot_Q15185 [extracellular] => prostaglandin E3 [nucleus] | several | - | - | -
HMR_8560No1: (No1) | 3.7037e-06 prot_Q15185 [extracellular] + pmet_HMR_8560 [endoplasmic reticulum] => prostaglandin H2 [endoplasmic reticulum] | several | - | - | -
HMR_1312No1: (No1) | 5.55556e-06 prot_Q15185 [extracellular] + pmet_HMR_1312 [cytosol] => prostaglandin E2 [cytosol] | several | - | - | -
HMR_1394No1: (No1) | 3.7037e-06 prot_Q15185 [extracellular] + pmet_HMR_1394 [cytosol] => prostaglandin H1 [cytosol] | several | - | - | -
HMR_2584_REVNo1: (reversible) (No1) | 3.7037e-06 prot_Q15185 [extracellular] + pmet_HMR_2584_REV [nucleus] => PGH3 [nucleus] | several | - | - | -
HMR_8560_REVNo1: (reversible) (No1) | 5.55556e-06 prot_Q15185 [extracellular] + pmet_HMR_8560_REV [endoplasmic reticulum] => prostaglandin E2 [endoplasmic reticulum] | several | - | - | -
HMR_1394_REVNo1: (reversible) (No1) | 3.7037e-06 prot_Q15185 [extracellular] + pmet_HMR_1394_REV [cytosol] => prostaglandin E1 [cytosol] | several | - | - | -
draw_prot_Q15208 | 54.1896 prot_pool [peroxisome] => prot_Q15208 [extracellular] | several | - | STK38 [unknown_545] | -
HMR_9577No90: (No90) | pmet_HMR_9577 [cytosol] + 1.73611 prot_Q15208 [extracellular] => ADP [cytosol] + phosphoprotein [cytosol] | several | - | - | -
draw_prot_Q15262 | 162.101 prot_pool [peroxisome] => prot_Q15262 [extracellular] | several | - | PTPRK | -
HMR_7618No40: (No40) | pmet_HMR_7618 [cytosol] + 1.07666e-06 prot_Q15262 [extracellular] => L-tyrosine [cytosol] + Pi [cytosol] | several | - | - | -
draw_prot_Q15274 | 30.8454 prot_pool [peroxisome] => prot_Q15274 [extracellular] | several | - | QPRT [unknown_546] | -
draw_prot_Q15392 | 60.1006 prot_pool [peroxisome] => prot_Q15392 [extracellular] | several | - | DHCR24 | -
draw_prot_Q15418 | 82.7222 prot_pool [peroxisome] => prot_Q15418 [extracellular] | several | - | RPS6KA1 | -
HMR_9577No109: (No109) | pmet_HMR_9577 [cytosol] + 1.73611 prot_Q15418 [extracellular] => ADP [cytosol] + phosphoprotein [cytosol] | several | - | - | -
draw_prot_Q15569 | 67.6842 prot_pool [peroxisome] => prot_Q15569 [extracellular] | several | - | TESK1 [unknown_547] | -
HMR_7617No20: (No20) | pmet_HMR_7617 [cytosol] + 5.29101e-05 prot_Q15569 [extracellular] => tyrosine-phosphate [cytosol] + ADP [cytosol] | several | - | - | -
HMR_9577No80: (No80) | 5.29101e-05 prot_Q15569 [extracellular] + pmet_HMR_9577 [cytosol] => ADP [cytosol] + phosphoprotein [cytosol] | several | - | - | -
draw_prot_Q15678 | 135.26 prot_pool [peroxisome] => prot_Q15678 [extracellular] | several | - | PTPN14 [unknown_548] | -
HMR_7618No39: (No39) | pmet_HMR_7618 [cytosol] + 1.07666e-06 prot_Q15678 [extracellular] => L-tyrosine [cytosol] + Pi [cytosol] | several | - | - | -
draw_prot_Q15738 | 41.8998 prot_pool [peroxisome] => prot_Q15738 [extracellular] | several | - | NSDHL | -
HMR_1495No1: (No1) | 4alpha-carboxy-4beta-methyl-5alpha-cholesta-8,24-dien-3beta-ol [cytosol] + NADP+ [cytosol] + 1.10668e-06 prot_Q15738 [extracellular] => 3-keto-4-methylzymosterol [cytosol] + CO2 [cytosol] + H+ [cytosol] + NADPH [cytosol] | several | - | - | -
HMR_1496No1: (No1) | 4alpha-carboxy-4beta-methyl-5alpha-cholesta-8,24-dien-3beta-ol [cytosol] + NAD+ [cytosol] + 1.52877e-07 prot_Q15738 [extracellular] => 3-keto-4-methylzymosterol [cytosol] + CO2 [cytosol] + H+ [cytosol] + NADH [cytosol] | several | - | - | -
HMR_1505No1: (No1) | 4alpha-carboxy-5alpha-cholesta-8,24-dien-3beta-ol [cytosol] + NADP+ [cytosol] + 1.10668e-06 prot_Q15738 [extracellular] => 5alpha-cholesta-8,24-dien-3-one [cytosol] + CO2 [cytosol] + H+ [cytosol] + NADPH [cytosol] | several | - | - | -
HMR_1546No1: (No1) | 4alpha-carboxy-4beta-methyl-5alpha-cholesta-8-en-3beta-ol [cytosol] + NADP+ [cytosol] + 1.10668e-06 prot_Q15738 [extracellular] => 4alpha-methyl-5alpha-cholesta-8-en-3-one [cytosol] + CO2 [cytosol] + H+ [cytosol] + NADPH [cytosol] | several | - | - | -
HMR_1551No1: (No1) | 4alpha-carboxy-5alpha-cholesta-8-en-3beta-ol [cytosol] + NADP+ [cytosol] + 1.10668e-06 prot_Q15738 [extracellular] => 5alpha-cholesta-8-en-3-one [cytosol] + CO2 [cytosol] + H+ [cytosol] + NADPH [cytosol] | several | - | - | -
draw_prot_Q15746 | 210.713 prot_pool [peroxisome] => prot_Q15746 [extracellular] | several | - | MYLK | -
HMR_9493No1: (No1) | pmet_HMR_9493 [cytosol] + 5.37288e-05 prot_Q15746 [extracellular] => [myosin light chain]-phosphate [cytosol] + ADP [cytosol] | several | - | - | -
draw_prot_Q15772 | 354.287 prot_pool [peroxisome] => prot_Q15772 [extracellular] | several | - | SPEG | -
HMR_9577No31: (No31) | pmet_HMR_9577 [cytosol] + 1.73611 prot_Q15772 [extracellular] => ADP [cytosol] + phosphoprotein [cytosol] | several | - | - | -
draw_prot_Q15800 | 35.2152 prot_pool [peroxisome] => prot_Q15800 [extracellular] | several | - | MSMO1 | -
HMR_1490No1: (No1) | pmet_HMR_1490 [cytosol] + 1.17702e-05 prot_Q15800 [extracellular] => 4alpha-hydroxymethyl-4beta-methyl-5alpha-cholesta-8,24-dien-3beta-ol [cytosol] + H2O [cytosol] + NADP+ [cytosol] | several | - | - | -
HMR_1493No1: (No1) | 1.17702e-05 prot_Q15800 [extracellular] + pmet_HMR_1493 [cytosol] => 4alpha-formyl-4beta-methyl-5alpha-cholesta-8,24-dien-3beta-ol [cytosol] + 2 H2O [cytosol] + NADP+ [cytosol] | several | - | - | -
HMR_1494No1: (No1) | 1.17702e-05 prot_Q15800 [extracellular] + pmet_HMR_1494 [cytosol] => 4alpha-carboxy-4beta-methyl-5alpha-cholesta-8,24-dien-3beta-ol [cytosol] + H2O [cytosol] + NADP+ [cytosol] | several | - | - | -
HMR_1502No1: (No1) | 1.17702e-05 prot_Q15800 [extracellular] + pmet_HMR_1502 [cytosol] => 4alpha-hydroxymethyl-5alpha-cholesta-8,24-dien-3beta-ol [cytosol] + H2O [cytosol] + NADP+ [cytosol] | several | - | - | -
HMR_1503No1: (No1) | 1.17702e-05 prot_Q15800 [extracellular] + pmet_HMR_1503 [cytosol] => 4alpha-formyl-5alpha-cholesta-8,24-dien-3beta-ol [cytosol] + 2 H2O [cytosol] + NADP+ [cytosol] | several | - | - | -
HMR_1504No1: (No1) | 1.17702e-05 prot_Q15800 [extracellular] + pmet_HMR_1504 [cytosol] => 4alpha-carboxy-5alpha-cholesta-8,24-dien-3beta-ol [cytosol] + H2O [cytosol] + NADP+ [cytosol] | several | - | - | -
HMR_1543No1: (No1) | 1.17702e-05 prot_Q15800 [extracellular] + pmet_HMR_1543 [cytosol] => 4alpha-hydroxymethyl-4beta-methyl-5alpha-cholesta-8-en-3beta-ol [cytosol] + H2O [cytosol] + NADP+ [cytosol] | several | - | - | -
HMR_1544No1: (No1) | 1.17702e-05 prot_Q15800 [extracellular] + pmet_HMR_1544 [cytosol] => 4alpha-formyl-4beta-methyl-5alpha-cholesta-8-en-3beta-ol [cytosol] + 2 H2O [cytosol] + NADP+ [cytosol] | several | - | - | -
HMR_1545No1: (No1) | 1.17702e-05 prot_Q15800 [extracellular] + pmet_HMR_1545 [cytosol] => 4alpha-carboxy-4beta-methyl-5alpha-cholesta-8-en-3beta-ol [cytosol] + H2O [cytosol] + NADP+ [cytosol] | several | - | - | -
HMR_1548No1: (No1) | 1.17702e-05 prot_Q15800 [extracellular] + pmet_HMR_1548 [cytosol] => 4alpha-hydroxymethyl-5alpha-cholesta-8-en-3beta-ol [cytosol] + H2O [cytosol] + NADP+ [cytosol] | several | - | - | -
HMR_1549No1: (No1) | 1.17702e-05 prot_Q15800 [extracellular] + pmet_HMR_1549 [cytosol] => 4alpha-formyl-5alpha-cholesta-8-en-3beta-ol [cytosol] + 2 H2O [cytosol] + NADP+ [cytosol] | several | - | - | -
HMR_1550No1: (No1) | 1.17702e-05 prot_Q15800 [extracellular] + pmet_HMR_1550 [cytosol] => 4alpha-carboxy-5alpha-cholesta-8-en-3beta-ol [cytosol] + H2O [cytosol] + NADP+ [cytosol] | several | - | - | -
draw_prot_Q15831 | 48.6354 prot_pool [peroxisome] => prot_Q15831 [extracellular] | several | - | STK11 [unknown_549] | -
HMR_9577No110: (No110) | pmet_HMR_9577 [cytosol] + 1.73611 prot_Q15831 [extracellular] => ADP [cytosol] + phosphoprotein [cytosol] | several | - | - | -
draw_prot_Q15904 | 52.0255 prot_pool [peroxisome] => prot_Q15904 [extracellular] | several | - | ATP6AP1 | -
draw_prot_Q15910 | 85.3624 prot_pool [peroxisome] => prot_Q15910 [extracellular] | several | - | EZH2 | -
HMR_8025No6: (No6) | pmet_HMR_8025 [nucleus] + 0.0455373 prot_Q15910 [extracellular] => histone-N6-methyl-L-lysine [nucleus] + SAH [nucleus] | several | - | - | -
HMR_8026No6: (No6) | 0.0455373 prot_Q15910 [extracellular] + pmet_HMR_8026 [nucleus] => N6,N6-dimethyl-L-lysine [nucleus] + SAH [nucleus] | several | - | - | -
HMR_8027No6: (No6) | 0.0455373 prot_Q15910 [extracellular] + pmet_HMR_8027 [nucleus] => N6,N6,N6-trimethyl-L-lysine [nucleus] + SAH [nucleus] | several | - | - | -
draw_prot_Q16134 | 68.4947 prot_pool [peroxisome] => prot_Q16134 [extracellular] | several | - | ETFDH [unknown_550] | -
HMR_6911No4: (No4) | pmet_HMR_6911 [mitochondria] + 3.4125e-06 prot_Q16134 [extracellular] => FAD [mitochondria] + ubiquinol [mitochondria] | several | - | - | -
HMR_6911_REVNo4: (reversible) (No4) | 3.4125e-06 prot_Q16134 [extracellular] + pmet_HMR_6911_REV [mitochondria] => FADH2 [mitochondria] + ubiquinone [mitochondria] | several | - | - | -
draw_prot_Q16222 | 58.7683 prot_pool [peroxisome] => prot_Q16222 [extracellular] | several | - | UAP1 | -
HMR_4158No1: (No1) | pmet_HMR_4158 [cytosol] + 7.86906e-05 prot_Q16222 [extracellular] => PPi [cytosol] + UDP-N-acetylglucosamine [cytosol] | several | - | - | -
draw_prot_Q16394 | 86.254 prot_pool [peroxisome] => prot_Q16394 [extracellular] | several | - | EXT1 | -
HMR_7208No2: (No2) | pmet_HMR_7208 [Golgi apparatus] + 5.08751e-08 prot_Q16394 [extracellular] => heparan sulfate, precursor 2 [Golgi apparatus] + UDP [Golgi apparatus] | several | - | - | -
HMR_7209No3: (No3) | 0.000298686 prot_Q16394 [extracellular] + pmet_HMR_7209 [Golgi apparatus] => heparan sulfate, precursor 3 [Golgi apparatus] + UDP [Golgi apparatus] | several | - | - | -
HMR_7210No2: (No2) | 5.08751e-08 prot_Q16394 [extracellular] + pmet_HMR_7210 [Golgi apparatus] => heparan sulfate, precursor 4 [Golgi apparatus] + UDP [Golgi apparatus] | several | - | - | -
HMR_7211No3: (No3) | 0.000298686 prot_Q16394 [extracellular] + pmet_HMR_7211 [Golgi apparatus] => heparan sulfate, precursor 5 [Golgi apparatus] + UDP [Golgi apparatus] | several | - | - | -
HMR_7212No2: (No2) | 5.08751e-08 prot_Q16394 [extracellular] + pmet_HMR_7212 [Golgi apparatus] => heparan sulfate, precursor 6 [Golgi apparatus] + UDP [Golgi apparatus] | several | - | - | -
HMR_7213No3: (No3) | 0.000298686 prot_Q16394 [extracellular] + pmet_HMR_7213 [Golgi apparatus] => heparan sulfate, precursor 7 [Golgi apparatus] + UDP [Golgi apparatus] | several | - | - | -
HMR_7214No2: (No2) | 5.08751e-08 prot_Q16394 [extracellular] + pmet_HMR_7214 [Golgi apparatus] => heparan sulfate, precursor 8 [Golgi apparatus] + UDP [Golgi apparatus] | several | - | - | -
HMR_7215No3: (No3) | 0.000298686 prot_Q16394 [extracellular] + pmet_HMR_7215 [Golgi apparatus] => heparan sulfate, precursor 9 [Golgi apparatus] + UDP [Golgi apparatus] | several | - | - | -
draw_prot_Q16512 | 103.931 prot_pool [peroxisome] => prot_Q16512 [extracellular] | several | - | PKN1 | -
HMR_9577No117: (No117) | pmet_HMR_9577 [cytosol] + 2.80584e-05 prot_Q16512 [extracellular] => ADP [cytosol] + phosphoprotein [cytosol] | several | - | - | -
draw_prot_Q16513 | 112.034 prot_pool [peroxisome] => prot_Q16513 [extracellular] | several | - | PKN2 | -
HMR_9577No19: (No19) | pmet_HMR_9577 [cytosol] + 2.80584e-05 prot_Q16513 [extracellular] => ADP [cytosol] + phosphoprotein [cytosol] | several | - | - | -
draw_prot_Q16539 | 41.293 prot_pool [peroxisome] => prot_Q16539 [extracellular] | several | - | MAPK14 [unknown_551] | -
HMR_9577No89: (No89) | pmet_HMR_9577 [cytosol] + 0.000283447 prot_Q16539 [extracellular] => ADP [cytosol] + phosphoprotein [cytosol] | several | - | - | -
draw_prot_Q16584 | 92.6877 prot_pool [peroxisome] => prot_Q16584 [extracellular] | several | - | MAP3K11 [unknown_552] | -
HMR_9577No232: (No232) | pmet_HMR_9577 [cytosol] + 0.00106838 prot_Q16584 [extracellular] => ADP [cytosol] + phosphoprotein [cytosol] | several | - | - | -
draw_prot_Q16595 | 23.1349 prot_pool [peroxisome] => prot_Q16595 [extracellular] | several | - | FXN [unknown_553] | -
draw_prot_Q16644 | 42.9866 prot_pool [peroxisome] => prot_Q16644 [extracellular] | several | - | MAPKAPK3 [unknown_554] | -
HMR_9577No98: (No98) | pmet_HMR_9577 [cytosol] + 1.73611 prot_Q16644 [extracellular] => ADP [cytosol] + phosphoprotein [cytosol] | several | - | - | -
draw_prot_Q16659 | 82.68 prot_pool [peroxisome] => prot_Q16659 [extracellular] | several | - | MAPK6 | -
HMR_9577No26: (No26) | pmet_HMR_9577 [cytosol] + 0.000283447 prot_Q16659 [extracellular] => ADP [cytosol] + phosphoprotein [cytosol] | several | - | - | -
draw_prot_Q16667 | 23.8049 prot_pool [peroxisome] => prot_Q16667 [extracellular] | several | - | CDKN3 | -
HMR_7618No14: (No14) | pmet_HMR_7618 [cytosol] + 1.07666e-06 prot_Q16667 [extracellular] => L-tyrosine [cytosol] + Pi [cytosol] | several | - | - | -
HMR_9578No10: (No10) | 1.07666e-06 prot_Q16667 [extracellular] + pmet_HMR_9578 [cytosol] => [protein] [cytosol] + Pi [cytosol] | several | - | - | -
draw_prot_Q16678 | 60.8455 prot_pool [peroxisome] => prot_Q16678 [extracellular] | several | - | CYP1B1 [unknown_555] | -
HMR_7052No1: (No1) | 7,12-dimethylbenz[a]anthracene [cytosol] + H+ [cytosol] + NADPH [cytosol] + O2 [cytosol] + 2.17865e-05 prot_Q16678 [extracellular] => 1a,11b-dihydro-4,9-dimethylbenz[a]anthra[3,4-b]oxirene [cytosol] + H2O [cytosol] + NADP+ [cytosol] | several | - | - | -
draw_prot_Q16690 | 42.047 prot_pool [peroxisome] => prot_Q16690 [extracellular] | several | - | DUSP5 | -
HMR_7618No30: (No30) | pmet_HMR_7618 [cytosol] + 1.07666e-06 prot_Q16690 [extracellular] => L-tyrosine [cytosol] + Pi [cytosol] | several | - | - | -
HMR_9578No32: (No32) | 1.07666e-06 prot_Q16690 [extracellular] + pmet_HMR_9578 [cytosol] => [protein] [cytosol] + Pi [cytosol] | several | - | - | -
draw_prot_Q16698 | 36.0673 prot_pool [peroxisome] => prot_Q16698 [extracellular] | several | - | DECR1 [unknown_556] | -
HMR_3446No1: (No1) | pmet_HMR_3446 [mitochondria] + 2.92398e-05 prot_Q16698 [extracellular] => NADP+ [mitochondria] + trans-3-cis-8,11,14-eicosatetraenoyl-CoA [mitochondria] | several | - | - | -
HMR_3457No1: (No1) | 2.92398e-05 prot_Q16698 [extracellular] + pmet_HMR_3457 [mitochondria] => (3Z,7Z,10Z)-hexadecatrienoyl-CoA [mitochondria] + NADP+ [mitochondria] | several | - | - | -
HMR_3461No1: (No1) | 2.92398e-05 prot_Q16698 [extracellular] + pmet_HMR_3461 [peroxisome] => NADP+ [peroxisome] + trans-3-cis-8,11,14-eicosatetraenoyl-CoA [peroxisome] | several | - | - | -
HMR_3471No1: (No1) | 2.92398e-05 prot_Q16698 [extracellular] + pmet_HMR_3471 [peroxisome] => (3Z,7Z,10Z)-hexadecatrienoyl-CoA [peroxisome] + NADP+ [peroxisome] | several | - | - | -
HMR_1297No1: (No1) | 6.40937e-05 prot_Q16698 [extracellular] + pmet_HMR_1297 [peroxisome] => 18-COOH-(16E)-dinor-LTE5-CoA [peroxisome] + 6 H+ [peroxisome] + NADPH [peroxisome] | several | - | - | -